De Novo Triacylglycerol Biosynthesis TG(8:0/i-24:0/i-14:0) (PW164106)

Organism: Bos taurus
Category: Metabolic
Propagated by homology from PW038758

Summary
A triglyceride (TG, triacylglycerol, TAG, or triacylglyceride) is an ester derived from glycerol and three fatty acids. Triglycerides are the main constituents of body fat in humans and other animals, as well as vegetable fat. They are also present in the blood to enable the bidirectional transference of adipose fat and blood glucose from the liver, and are a major component of human skin oils. (Wikipedia) De novo biosynthesis of triglycerides is also known as the phosphatidic acid pathway, and it is mainly associated with the liver and adipose tissue. All membrane-localized enzymes are coloured dark green in the image. First, dihydroxyacetone phosphate (or glycerone phosphate) from glycolysis is used by the cytosolic enzyme glycerol-3-phosphate dehydrogenase [NAD(+)] to synthesize sn-glycerol 3-phosphate. Second, the mitochondrial outer membrane enzyme glycerol-3-phosphate acyltransferase esterifies an acyl-group to the sn-1 position of sn-glycerol 3-phosphate to form 1-acyl-sn-glycerol 3-phosphate (lysophosphatidic acid or LPA). The next three steps are localized to the endoplasmic reticulum membrane. The enzyme 1-acyl-sn-glycerol-3-phosphate acyltransferase converts LPA into phosphatidic acid (1,2-diacyl-sn-glycerol 3-phosphate) by esterifying an acyl-group to the sn-2 position of the glycerol backbone. Next, magnesium-dependent phosphatidate phosphatase catalyzes the conversion of phosphatidic acid into diacylglycerol. Last, the enzyme diacylglycerol O-acyltransferase synthesizes triacylglycerol from diacylglycerol and a fatty acyl-CoA.

Proteins
Glycerol-3-phosphate dehydrogenase [NAD(+)], cytoplasmic (GPD1, Q5EA88)

Metabolites
Coenzyme A; DG(8:0/i-24:0/0:0); Dihydroxyacetone phosphate; Glycerol 3-phosphate; Hydrogen Ion; Isotetracosanoyl-CoA; Isotetradecanoyl-CoA; LysoPA(8:0/0:0); NAD; NADH; Octanoyl-CoA; PA(8:0/i-24:0); Phosphate; TG(8:0/i-24:0/i-14:0); Water

Reactions among these elements
1. Dihydroxyacetone phosphate + NADH => Glycerol 3-phosphate + NAD; enzyme: Glycerol-3-phosphate dehydrogenase [NAD(+)], cytoplasmic (GPD1)
2. Octanoyl-CoA + Glycerol 3-phosphate => Coenzyme A + LysoPA(8:0/0:0); enzyme: Glycerol-3-phosphate acyltransferase (GNPAT)
3. LysoPA(8:0/0:0) + Isotetracosanoyl-CoA => Coenzyme A + PA(8:0/i-24:0); enzyme: 1-Acyl-sn-glycerol-3-phosphate acyltransferase (AGPAT1)
4. PA(8:0/i-24:0) + Water => DG(8:0/i-24:0/0:0) + Phosphate; enzyme: Phosphatidate phosphatase
5. DG(8:0/i-24:0/0:0) + Isotetradecanoyl-CoA => TG(8:0/i-24:0/i-14:0) + Coenzyme A; enzyme: Diacylglycerol O-acyltransferase